The Consensus Genome-Scale Metabolic Model of Yeast (hongzhonglu/digital_cell_course): genome-scale metabolic model of Saccharomyces cerevisiae S288C
File BY4741_Unstressed_1784042189_BY75.xml in the GitHub repository hongzhonglu/digital_cell_course.

The model has 2450 reactions, 2157 metabolites and 734 genes. Metabolites by compartment: cytoplasm 700, extracellular 278, endoplasmic reticulum membrane 229, mitochondrion 201, lipid particle 144, mitochondrial membrane 107, cell envelope 85, endoplasmic reticulum 85, vacuolar membrane 78, nucleus 69, Golgi 60, Golgi membrane 46, peroxisome 39, vacuole 36.

Subsystems (reactions, genes):
- Exchange reaction: 273, 0
- Transport [c, e]: 196, 89
- SLIME reaction: 188, 0
- Glycerolipid metabolism: 133, 20
- Transport [c, m]: 104, 27
- Inositol phosphate metabolism: 80, 10
- Sphingoglycolipid metabolism: 80, 1
- Glycerophospholipid metabolism: 79, 13
- Transport [erm, lp]: 78, 0
- Transport [c, erm]: 72, 3
- Purine metabolism: 56, 39
- Transport [c, n]: 49, 0
- Transport [ce, erm]: 44, 0
- Transport [er, g]: 40, 0
- Transport [erm, vm]: 40, 0
- Pyrimidine metabolism: 35, 23
- Transport [c, lp]: 34, 0
- Transport [c, ce]: 33, 8
- Transport [c, v]: 30, 8
- Transport [erm, mm]: 30, 0
- Terpenoid backbone biosynthesis: 28, 10
- Steroid biosynthesis: 27, 13
- Glycine, serine and threonine metabolism: 27, 22
- Transport [c, er]: 27, 3
- Transport [c, p]: 26, 0
- Fatty acid biosynthesis: 25, 10
- Cysteine and methionine metabolism: 24, 26
- tRNA metabolism: 24, 26
- Transport [erm, gm]: 24, 0
- Valine, leucine and isoleucine metabolism: 22, 11
- Arginine and proline metabolism: 22, 13
- Glycolysis / gluconeogenesis: 22, 41
- Fatty acid ester pathway: 20, 22
- Phenylalanine, tyrosine and tryptophan biosynthesis: 18, 13
- Biosynthesis of unsaturated fatty acids: 18, 5
- Complex alcohol metabolism: 17, 15
- Transport [c, g]: 16, 4
- Citrate cycle (TCA cycle): 15, 21
- Transport [c, mm]: 14, 0
- Riboflavin metabolism: 13, 13
- Sulfur metabolism: 13, 12
- Porphyrin and chlorophyll metabolism: 13, 20
- Pentose phosphate pathway: 13, 19
- Nicotinate and nicotinamide metabolism: 13, 14
- Transport [c, vm]: 13, 0
- Alanine, aspartate and glutamate metabolism: 12, 14
- Oxidative phosphorylation: 12, 55
- Histidine metabolism: 11, 8
- Tryptophan metabolism: 10, 9
- Folate biosynthesis: 10, 8
- Pyruvate metabolism: 10, 12
- Tyrosine metabolism: 10, 7
- Glutathione metabolism: 10, 17
- Pantothenate and coa biosynthesis: 9, 10
- Thiamine metabolism: 9, 6
- Growth: 9, 0
- Dipeptidases: 9, 0
- Starch and sucrose metabolism: 8, 20
- Lysine metabolism: 8, 13
- Glyoxylate and dicarboxylate metabolism: 8, 4
- Sphingolipid metabolism: 8, 3
- Transport [erm, n]: 8, 0
- Transport [vm, gm]: 8, 0
- Transport [vm, ce]: 8, 0
- Arginine biosynthesis: 7, 6
- Phenylalanine metabolism: 7, 11
- Alternate carbon metabolism: 6, 2
- Arachidonic acid metabolism: 6, 1
- Transport [c, gm]: 6, 0
- N-glycan biosynthesis: 5, 16
- Fructose and mannose metabolism: 5, 5
- Galactose metabolism: 5, 2
- Nitrogen metabolism: 5, 1
- Transport [erm, er]: 5, 1
- Transport [p, m]: 5, 0
- Butanoate metabolism: 4, 5
- Ubiquinone and other terpenoid-quinone biosynthesis: 4, 1
- Beta-alanine metabolism: 4, 3
- Amino sugar and nucleotide sugar metabolism: 4, 6
- Pentose and glucuronate interconversions: 4, 1
- Transport [m, mm]: 4, 2
- One carbon pool by folate: 3, 3
- C5-branched dibasic acid metabolism: 3, 1
- Vitamin b6 metabolism: 2, 1
- Fatty acid degradation: 2, 1
- Superoxide metabolism: 2, 2
- Taurine and hypotaurine metabolism: 2, 0
- Biotin metabolism: 1, 0
- Transport [e, ce]: 1, 2
- Propanoate metabolism: 1, 0
- Transport [m, v]: 1, 2
- Cellular response to anaerobic conditions: 1, 1

Biomass reaction biomass pseudoreaction: 55.3 ATP + 55.3 H2O + lipid + protein + carbohydrate + RNA + DNA + cofactor + ion => 55.3 ADP + biomass + 55.3 H+ + 55.3 phosphate